# Glycerolipid metabolism - Enterobacter sp. LU1
KEGG pathway entl00561
Organism: Enterobacter sp. LU1 (Prokaryotes > Bacteria > Enterobacteria > Enterobacter)
Derived from the reference map by orthology, which does not show that the pathway is active here.
Only part of this genome's gene assignments is listed here.
Class: Metabolism > Lipid metabolism

Reactions:
* sn-Glycerol 3-phosphate => 1-Acyl-sn-glycerol 3-phosphate. sn-Glycerol 3-phosphate + Acyl-CoA <=> 1-Acyl-sn-glycerol 3-phosphate + CoA (R00851, EC 2.3.1.15). Catalysed by glycerol-3-phosphate O-acyltransferase: plsB (FZF21_08490).
* Glycerol => sn-Glycerol 3-phosphate. ATP + Glycerol <=> ADP + sn-Glycerol 3-phosphate (R00847, EC 2.7.1.30). Catalysed by glycerol kinase: glpK (FZF21_10695).
* Acyl-[acyl-carrier protein] => Acyl phosphate. Acyl-[acyl-carrier protein] + Orthophosphate <=> Acyl phosphate + Acyl-carrier protein (R12240, EC 2.3.1.274). Catalysed by phosphate acyltransferase: plsX (FZF21_01550).
